Nitrogen cycle - Escherichia coli K-12 W3110
KEGG pathway ecj01310
Organism: Escherichia coli K-12 W3110 (Prokaryotes > Bacteria > Enterobacteria > Escherichia)
Projected from a reference pathway through KEGG orthologs, so not all of it need apply to this organism.
Class: Pathway map

[Dissimilatory nitrate reduction, nitrate => ammonia (module M00530, complete in this genome)]
(1) Nitrate => Nitrite. Nitrite + Acceptor + H2O <=> Nitrate + Reduced acceptor (R00798, EC 1.7.99.-). Catalysed by nitrate reductase / nitrite oxidoreductase, alpha subunit: narG (JW1215), narZ (JW1463); nitrate reductase / nitrite oxidoreductase, beta subunit: narH (JW1216), narY (JW1462); nitrate reductase gamma subunit: narI (JW1218), narV (JW1460); nitrate reductase (cytochrome): napA (JW2194); nitrate reductase (cytochrome), electron transfer subunit: napB (JW5367). Alternatively: Nitrate + Hydroquinone <=> Nitrite + Quinone + H2O (R09497, EC 1.7.5.1). Catalysed by nitrate reductase / nitrite oxidoreductase, alpha subunit: narG, narZ; nitrate reductase / nitrite oxidoreductase, beta subunit: narH, narY; nitrate reductase gamma subunit: narI, narV. Alternatively: 2 Ferrocytochrome + Nitrate <=> 2 Ferricytochrome + Nitrite + H2O (R03071, EC 1.9.6.1). Catalysed by nitrate reductase (cytochrome): napA.
(2) Nitrite => Ammonia. Ammonia + 3 NAD+ + 2 H2O <=> Nitrite + 3 NADH + 3 H+ (R00787, EC 1.7.1.15). Catalysed by nitrite reductase (NADH) large subunit: nirB (JW3328); nitrite reductase (NADH) small subunit: nirD (JW3329). Alternatively: Ammonia + 2 H2O + 6 Ferricytochrome c <=> Nitrite + 6 Ferrocytochrome c + 6 H+ (R05712, EC 1.7.2.2). Catalysed by nitrite reductase (cytochrome c-552): nrfA (JW4031).

[Modules complete in this genome]
  Dissimilatory nitrate reduction, nitrate => ammonia (M00530)
